Pathway: Biosynthesis of cofactors - Spiroplasma monobiae
KEGG pathway smoo01240
Organism: Spiroplasma monobiae (Prokaryotes > Bacteria > Mycoplasmatota > Spiroplasma)
Projected from a reference pathway through KEGG orthologs, so not all of it need apply to this organism.
Only part of this genome's gene assignments is listed here.
Class: Pathway map

Coenzyme A biosynthesis, pantothenate => CoA (module M00120, complete in this genome):
(1) Pantothenate => D-4'-Phosphopantothenate. ATP + Pantothenate <=> ADP + D-4'-Phosphopantothenate (R03018, EC 2.7.1.33). Catalysed by type III pantothenate kinase: coaX (SMONO_v1c07100).
(2) D-4'-Phosphopantothenate => (R)-4'-Phosphopantothenoyl-L-cysteine. CTP + D-4'-Phosphopantothenate + L-Cysteine <=> CMP + Diphosphate + (R)-4'-Phosphopantothenoyl-L-cysteine (R04231, EC 6.3.2.5). Catalysed by phosphopantothenoylcysteine decarboxylase / phosphopantothenate---cysteine ligase: dfp (SMONO_v1c03910).
(3) (R)-4'-Phosphopantothenoyl-L-cysteine => Pantetheine 4'-phosphate. (R)-4'-Phosphopantothenoyl-L-cysteine <=> Pantetheine 4'-phosphate + CO2 (R03269, EC 4.1.1.36). Catalysed by phosphopantothenoylcysteine decarboxylase / phosphopantothenate---cysteine ligase: dfp.
(4) Pantetheine 4'-phosphate => Dephospho-CoA. ATP + Pantetheine 4'-phosphate <=> Diphosphate + Dephospho-CoA (R03035, EC 2.7.7.3). Catalysed by pantetheine-phosphate adenylyltransferase: coaD (SMONO_v1c07090).
(5) Dephospho-CoA => CoA. ATP + Dephospho-CoA <=> ADP + CoA (R00130, EC 2.7.1.24). Catalysed by dephospho-CoA kinase: coaE (SMONO_v1c04400).

Adenine ribonucleotide biosynthesis, IMP => ADP,ATP (module M00049, partly present):
(1) IMP => N6-(1,2-Dicarboxyethyl)-AMP. GTP + IMP + L-Aspartate <=> GDP + Orthophosphate + N6-(1,2-Dicarboxyethyl)-AMP (R01135, EC 6.3.4.4). Catalysed by adenylosuccinate synthase: purA (SMONO_v1c07970).
(2) N6-(1,2-Dicarboxyethyl)-AMP => AMP. N6-(1,2-Dicarboxyethyl)-AMP <=> Fumarate + AMP (R01083, EC 4.3.2.2). Catalysed by adenylosuccinate lyase: purB (SMONO_v1c07960).
(3) AMP => ADP. ATP + AMP <=> 2 ADP (R00127, EC 2.7.4.3). Catalysed by adenylate kinase: adk (SMONO_v1c07290).
(4) ADP => ATP. Reaction R00331.

Pyrimidine ribonucleotide biosynthesis, UMP => UDP/UTP,CDP/CTP (module M00052, partly present):
(1) UMP <=> UDP. ATP + UMP <=> ADP + UDP (R00158, EC 2.7.4.22). Catalysed by uridylate kinase: pyrH (SMONO_v1c02210).
(2) UDP <=> UTP. Reaction R00156.
(3) UTP => CTP. ATP + UTP + Ammonia <=> ADP + Orthophosphate + CTP (R00571, EC 6.3.4.2). Catalysed by CTP synthase: pyrG (SMONO_v1c07810). Alternatively: ATP + UTP + L-Glutamine + H2O <=> ADP + Orthophosphate + CTP + L-Glutamate (R00573, EC 6.3.4.2). Catalysed by CTP synthase: pyrG.
(4) CTP <=> CDP. Reaction R00570.

C1-unit interconversion, prokaryotes (module M00140, partly present):
(1) Tetrahydrofolate => 5,10-Methylenetetrahydrofolate. Reaction R00945.
(2) 5,10-Methylenetetrahydrofolate <=> 5,10-Methenyltetrahydrofolate. 5,10-Methylenetetrahydrofolate + NADP+ <=> 5,10-Methenyltetrahydrofolate + NADPH (R01220, EC 1.5.1.5). Catalysed by methylenetetrahydrofolate dehydrogenase (NADP+) / methenyltetrahydrofolate cyclohydrolase: folD (SMONO_v1c01470).
(3) 5,10-Methenyltetrahydrofolate <=> 10-Formyltetrahydrofolate. 5,10-Methenyltetrahydrofolate + H2O <=> 10-Formyltetrahydrofolate + H+ (R01655, EC 3.5.4.9). Catalysed by methylenetetrahydrofolate dehydrogenase (NADP+) / methenyltetrahydrofolate cyclohydrolase: folD.
(4) 10-Formyltetrahydrofolate => Tetrahydrofolate. Tetrahydrofolate + Formate + ATP <=> ADP + Orthophosphate + 10-Formyltetrahydrofolate (R00943, EC 6.3.4.3). Catalysed by formate--tetrahydrofolate ligase: fhs (SMONO_v1c01480).

Further reactions:
* L-Glutamate => L-Glutamyl-tRNA(Glu). tRNA(Glu) + L-Glutamate + ATP <=> L-Glutamyl-tRNA(Glu) + Diphosphate + AMP (R05578, EC 6.1.1.24). Catalysed by nondiscriminating glutamyl-tRNA synthetase: gltX (SMONO_v1c07840).
* Riboflavin => FMN. ATP + Riboflavin <=> ADP + FMN (R00549, EC 2.7.1.26). Catalysed by riboflavin kinase / FMN adenylyltransferase: ribC (SMONO_v1c03300), ribF (SMONO_v1c04180).
* FMN => FAD. ATP + FMN <=> Diphosphate + FAD (R00161, EC 2.7.7.2). Catalysed by riboflavin kinase / FMN adenylyltransferase: ribC, ribF.
* Adenylyl-[sulfur-carrier protein] => Thiocarboxy-[sulfur-carrier protein]. [Enzyme]-S-sulfanylcysteine + Adenylyl-[sulfur-carrier protein] + Reduced acceptor <=> AMP + Thiocarboxy-[sulfur-carrier protein] + [Enzyme]-cysteine + Acceptor (R07461, EC 2.8.1.4). Catalysed by tRNA uracil 4-sulfurtransferase: thiI (SMONO_v1c06840).
* Nicotinate D-ribonucleotide => Deamino-NAD+. ATP + Nicotinate D-ribonucleotide <=> Diphosphate + Deamino-NAD+ (R03005, EC 2.7.7.18). Catalysed by nicotinate-nucleotide adenylyltransferase: nadD (SMONO_v1c05330).
* Deamino-NAD+ => NAD+. ATP + Deamino-NAD+ + Ammonia <=> AMP + Diphosphate + NAD+ (R00189, EC 6.3.1.5). Catalysed by NAD+ synthase: nadE (SMONO_v1c02790).
* D-Fructose 6-phosphate => D-Mannose 6-phosphate. D-Mannose 6-phosphate <=> D-Fructose 6-phosphate (R00772, EC 5.3.1.8). Catalysed by mannose-6-phosphate isomerase: manA (SMONO_v1c04860).
* Dihydropteroate => Dihydrofolate. ATP + Dihydropteroate + L-Glutamate <=> ADP + Orthophosphate + Dihydrofolate (R02237, EC 6.3.2.12, 6.3.2.17). Catalysed by dihydrofolate synthase / folylpolyglutamate synthase: folC (SMONO_v1c00630).
* Dihydrofolate <=> Tetrahydrofolate. Tetrahydrofolate + NAD+ <=> Dihydrofolate + NADH + H+ (R00936, EC 1.5.1.3). Catalysed by dihydrofolate reductase: dfrA (SMONO_v1c05740).
* Dihydrofolate <=> Tetrahydrofolate. Tetrahydrofolate + NADP+ <=> Dihydrofolate + NADPH + H+ (R00939, EC 1.5.1.3). Catalysed by dihydrofolate reductase: dfrA.
* Thiamine => Thiamin diphosphate. ATP + Thiamine <=> AMP + Thiamin diphosphate (R00619, EC 2.7.6.2). Catalysed by thiamine pyrophosphokinase: thiN (SMONO_v1c06570).
* NAD+ => NADP+. ATP + NAD+ <=> ADP + NADP+ (R00104, EC 2.7.1.23). Catalysed by NAD+ kinase: ppnK (SMONO_v1c02020).
* Dihydrofolate <=> Folate. Dihydrofolate + NAD+ <=> Folate + NADH + H+ (R02235, EC 1.5.1.3). Catalysed by dihydrofolate reductase: dfrA.
* Folate => Tetrahydrofolate. Tetrahydrofolate + 2 NAD+ <=> Folate + 2 NADH + 2 H+ (R00937, EC 1.5.1.3). Catalysed by dihydrofolate reductase: dfrA.
* Tetrahydrofolate <=> THF-L-glutamate. ATP + Tetrahydrofolate + L-Glutamate <=> ADP + Orthophosphate + THF-L-glutamate (R00942, EC 6.3.2.17). Catalysed by dihydrofolate synthase / folylpolyglutamate synthase: folC.
* Folate => Tetrahydrofolate. Tetrahydrofolate + 2 NADP+ <=> Folate + 2 NADPH + 2 H+ (R00940, EC 1.5.1.3). Catalysed by dihydrofolate reductase: dfrA.
* Dihydrofolate <=> Folate. Dihydrofolate + NADP+ <=> Folate + NADPH + H+ (R02236, EC 1.5.1.3). Catalysed by dihydrofolate reductase: dfrA.
* Enzyme N6-(dihydrolipoyl)lysine <=> Enzyme N6-(lipoyl)lysine. Enzyme N6-(dihydrolipoyl)lysine + NAD+ <=> Enzyme N6-(lipoyl)lysine + NADH + H+ (R07618, EC 1.8.1.4). Catalysed by dihydrolipoyl dehydrogenase: pdhD (SMONO_v1c01260).
* L-Methionine => S-Adenosyl-L-methionine. Orthophosphate + Diphosphate + S-Adenosyl-L-methionine <=> ATP + L-Methionine + H2O (R00177, EC 2.5.1.6). Catalysed by S-adenosylmethionine synthetase: metK (SMONO_v1c06350).
* Nicotinamide => Nicotinate. Nicotinamide + H2O <=> Nicotinate + Ammonia (R01268, EC 3.5.1.19). Catalysed by nicotinamidase/pyrazinamidase: pncA (SMONO_v1c02840).
* Nicotinate => Nicotinate D-ribonucleotide. Nicotinate D-ribonucleotide + Diphosphate + ADP + Orthophosphate <=> Nicotinate + 5-Phospho-alpha-D-ribose 1-diphosphate + ATP + H2O + H+ (R01724, EC 6.3.4.21). Catalysed by nicotinate phosphoribosyltransferase: pncB (SMONO_v1c06970).
* Octanoic acid => [Lipoyl-carrier protein E2]-N6-octanoyl-L-lysine. ATP + Octanoic acid + Lipoyl-carrier protein E2 <=> [Lipoyl-carrier protein E2]-N6-octanoyl-L-lysine + AMP + Diphosphate (R12429, EC 6.3.1.20). Catalysed by lipoate---protein ligase: lplA (SMONO_v1c01220).
* 7,8-Dihydrobiopterin => Tetrahydrobiopterin. Tetrahydrobiopterin + NADP+ <=> 7,8-Dihydrobiopterin + NADPH + H+ (R11765, EC 1.5.1.3). Catalysed by dihydrofolate reductase: dfrA.
* THF-polyglutamate <=> THF-polyglutamate. ATP + THF-polyglutamate(n) + L-Glutamate <=> ADP + Orthophosphate + THF-polyglutamate(n+1) (R04241, EC 6.3.2.17). Catalysed by dihydrofolate synthase / folylpolyglutamate synthase: folC.

Modules complete in this genome:
* Coenzyme A biosynthesis, pantothenate => CoA (M00120)
